1496.3066.PATRIC.KEGGprot.bhi (csbl/cdifficile_diet_interactions): Fatty acid biosynthesis
Organism: an organism or community that the file does not name
25 reactions and 16 genes.
The model file names no subsystems; reactions are grouped by the subsystem or pathway that their identifiers have in BiGG, VMH, KEGG or MetaCyc, so a group may be only a fragment of its pathway.
Gene identifiers with a prefix, such as cdf:CD630_11800, appear to be sequence matches in KEGG and can belong to other species.

- Dodecanoyl-ACP + NAD ⇌ (2E)-Dodecenoyl-[acp] + NADH + 2 H+ in the cytosol. Trans Dodec-2-Enoyl-[Acp] Reductase (EC 1.3.1.9, 2.3.1.86), encoded by cdf:CD630_11800.
- D-3-Hydroxydodecanoyl-[acp] ⇌ H2O + (2E)-Dodecenoyl-[acp] in the cytosol. Fatty-Acid Synthase (EC 2.3.1.85, 2.3.1.86, 4.2.1.58), encoded by cdf:CD630_01280.
- Octanoyl-ACP + NAD ⇌ (2E)-Octenoyl-[acp] + NADH + H+ in the cytosol. Trans Oct-2-Enoyl-[Acp] Reductase (EC 1.3.1.9, 2.3.1.86), encoded by cdf:CD630_11800.
- (R)-3-Hydroxyoctanoyl-[acyl-carrier protein] ⇌ H2O + (2E)-Octenoyl-[acp] in the cytosol. Fatty-Acid Synthase (EC 2.3.1.85, 2.3.1.86, 4.2.1.58), encoded by cdf:CD630_01280.
- Hexanoyl-ACP + NAD ⇌ (2E)-Hexenoyl-[acp] + NADH + H+ in the cytosol. Trans Hex-2-Enoyl-[Acp]-Reductase (EC 1.3.1.9, 2.3.1.86), encoded by cdf:CD630_11800.
- D-3-Hydroxyhexanoyl-[acp] ⇌ H2O + (2E)-Hexenoyl-[acp] in the cytosol. Fatty-Acid Synthase (EC 2.3.1.85, 2.3.1.86, 4.2.1.58), encoded by cdf:CD630_01280.
- D-3-Hydroxydodecanoyl-[acp] + NADP ⇌ 3-oxododecanoyl-acp + NADPH in the cytosol. 3-Oxo-Dodecanoyl-[Acyl-Carrier Protein] Reductase (EC 1.1.1.100, 2.3.1.85, 2.3.1.86), encoded by bhy:BHWA1_00910 or cdf:CD630_11820 or dwd:DSCW_59070 or cdf:CD630_25770.
- Decanoyl-ACP + Malonyl-acyl-carrierprotein- ⇌ CO2 + 3-oxododecanoyl-acp + ACP in the cytosol. 3-oxo-dodecanoyl-[acyl-carrier protein] synthase (EC 2.3.1.179, 2.3.1.180, 2.3.1.41), encoded by cdf:CD630_11840.
- H2O + Octanoyl-ACP ⇌ octanoate + ACP + H+ in the cytosol. Fatty-Acyl-Acp Hydrolase (N-C8:0) (EC 3.1.2.-, 3.1.2.14), encoded by bfm:BP422_17875.
- Decanoyl-ACP + H2O ⇌ Decanoate + H+ + ACP in the cytosol. Fatty-Acyl-Acp Hydrolase (N-C10:0) (EC 3.1.2.-, 3.1.2.14), encoded by bfm:BP422_17875.
- H2O + Dodecanoyl-ACP ⇌ ddca + H+ + ACP in the cytosol. 3.1.2.21-RXN (EC 3.1.2.14), encoded by bfm:BP422_17875.
- Butyryl-ACP + Malonyl-acyl-carrierprotein- ⇌ CO2 + 3-Oxohexanoyl-[acp] + ACP in the cytosol. 3-oxo-hexanoyl-[acyl-carrier protein] synthase (EC 2.3.1.179, 2.3.1.180, 2.3.1.41), encoded by cdf:CD630_11840.
- D-3-Hydroxyhexanoyl-[acp] + NADP ⇌ 3-Oxohexanoyl-[acp] + NADPH in the cytosol. 3-Hydroxyhexanoyl-[Acyl-Carrier Protein] Reductase (EC 1.1.1.100, 2.3.1.85, 2.3.1.86), encoded by bhy:BHWA1_00910 or cdf:CD630_11820 or dwd:DSCW_59070 or cdf:CD630_25770.
- Octanoyl-ACP + Malonyl-acyl-carrierprotein- ⇌ 3-oxodecanoyl-acp + CO2 + ACP in the cytosol. 3-oxo-decanoyl-[acyl-carrier protein] synthase (EC 2.3.1.179, 2.3.1.180, 2.3.1.41), encoded by cdf:CD630_11840.
- Dodecanoyl-ACP + Malonyl-acyl-carrierprotein- ⇌ CO2 + 3-oxotetradecanoyl-acp + ACP in the cytosol. Beta-Ketoacyl-Acp Synthetase (EC 2.3.1.179, 2.3.1.180, 2.3.1.41), encoded by cdf:CD630_11840.
- HMA + NADP ⇌ 3-oxotetradecanoyl-acp + NADPH in the cytosol. 3-Oxo-Meristoyl-[Acyl-Carrier Protein] Reductase (EC 1.1.1.100, 2.3.1.85, 2.3.1.86), encoded by bhy:BHWA1_00910 or cdf:CD630_11820 or dwd:DSCW_59070 or cdf:CD630_25770.
- H+ + Hexanoyl-ACP + Malonyl-acyl-carrierprotein- ⇌ 3-oxooctanoyl-acp + CO2 + ACP in the cytosol. 3-oxo-octanoyl-[acyl-carrier protein] synthase (EC 2.3.1.179, 2.3.1.180, 2.3.1.41), encoded by cdf:CD630_11840.
- Acetyl-ACP + Malonyl-acyl-carrierprotein- ⇌ Acetoacetyl-ACP + CO2 + ACP in the cytosol. Acetoacetyl-[Acyl-Carrier Protein] Synthase (EC 2.3.1.179, 2.3.1.180, 2.3.1.41), encoded by cdf:CD630_11840.
- hexadecanoyl-acp + H+ + Malonyl-acyl-carrierprotein- ⇌ 3-Oxostearoyl-[acp] + CO2 + ACP in the cytosol. 3-Oxoacyl-[Acyl-Carrier-Protein] Synthase Homolog (EC 2.3.1.-, 2.3.1.179, 2.3.1.41), encoded by cdf:CD630_11840.
- (R)-3-Hydroxydecanoyl-[acyl-carrier protein] ⇌ (2E)-Decenoyl-[acp] + H2O + H+ in the cytosol. Fatty-Acid Synthase (EC 2.3.1.85, 2.3.1.86, 4.2.1.58), encoded by cdf:CD630_01280.
- (R)-3-Hydroxybutanoyl-[acyl-carrier protein] ⇌ But-2-enoyl-[acyl-carrier protein] + H2O in the cytosol. Crotonoyl-[Acyl-Carrier-Protein] Hydratase (EC 4.2.1.58), encoded by cdf:CD630_01280.
- HMA ⇌ (2E)-Tetradecenoyl-[acp] + H2O in the cytosol. Fatty-Acid Synthase (EC 2.3.1.85, 2.3.1.86, 4.2.1.59), encoded by cdf:CD630_01280.
- R-3-hydroxypalmitoyl-acyl-carrierprotein- + 2 H+ ⇌ (2E)-Hexadecenoyl-[acp] + H2O in the cytosol. Fatty-Acid Synthase (EC 2.3.1.85, 2.3.1.86, 4.2.1.61), encoded by cdf:CD630_01280.
- ATP + Acetyl-CoA + H2CO3 → Malonyl-CoA + ADP + Phosphate + H+ in the cytosol. ACCOACr (EC 6.4.1.2), encoded by cdf:CD630_19380 or cdf:CD630_19390 or cdf:CD630_19370 or cdf:CD630_19360.
- ATP + CoA + Palmitate → PPi + AMP + H+ + Palmitoyl-CoA in the cytosol. Acyl-Coenzyme A Ligase (EC 6.2.1.3), encoded by cdy:F3K33_18190 or bgm:CAL15_20670 or ipo:Ilyop_2170 or csr:Cspa_c50310.

Genes: cdf:CD630_11800, bhy:BHWA1_00910, cdf:CD630_11820, dwd:DSCW_59070, cdf:CD630_25770, cdf:CD630_01280, cdf:CD630_19380, cdf:CD630_19390, cdf:CD630_19370, cdf:CD630_19360, cdy:F3K33_18190, bgm:CAL15_20670, ipo:Ilyop_2170, csr:Cspa_c50310, bfm:BP422_17875, cdf:CD630_11840